Path2Models BMID000000142342: Alanine, aspartate and glutamate metabolism
Organism: Lactobacillus helveticus (strain H10)
17 reactions and 19 genes.
The model assigns no subsystems; reactions are grouped by the KEGG pathway of their KEGG reaction, so a group may be only a fragment of its pathway. Arrows are two-way because the pipeline did not curate directions.

1. 5-phosphoribosylamine:diphosphate phospho-alpha-D-ribosyltransferase (glutamate-amidating) (MNXR55597_i), EC 2.4.2.14
   H2O + L-glutamine zwitterion + 5-phosphoribosyl diphosphate ⇌ diphosphate(3-) + 5-phosphonato-D-ribosylaminium(1-) + L-glutamate  (intracellular)
   Genes: LBHH_0539
   KEGG R01072

2. hydrogen-carbonate:L-glutamine amido-ligase (ADP-forming, carbamate-phosphorylating) (MNXR33037_i), EC 6.3.5.5
   H2O + 2 ATP + L-glutamine zwitterion + bicarbonate ⇌ 2 H(+) + carbamoyl phosphate(2-) + 2 ADP + L-glutamate + phosphate  (intracellular)
   Genes: LBHH_0710 or LBHH_0711 or LBHH_0902 or LBHH_0903
   KEGG R00575

3. carbamoyl-phosphate:L-aspartate carbamoyltransferase (MNXR856_i), EC 2.1.3.2
   H(+) + N-carbamoyl-L-aspartate(2-) + phosphate ⇌ carbamoyl phosphate(2-) + L-aspartate(1-)  (intracellular)
   Genes: LBHH_0708
   KEGG R01397

4. IMP:L-aspartate ligase (GDP-forming) (MNXR54990_i), EC 6.3.4.4
   H(+) + IMP(2-) + L-aspartate(1-) + GTP ⇌ 2 H(+) + GDP(2-) + N(6)-(1,2-dicarboxylatoethyl)-AMP(4-) + phosphate  (intracellular)
   Genes: LBHH_1956
   KEGG R01135

5. N6-(1,2-dicarboxyethyl)AMP AMP-lyase (fumarate-forming) (MNXR514_i), EC 4.3.2.2
   AMP + fumarate(2-) ⇌ N(6)-(1,2-dicarboxylatoethyl)-AMP(4-)  (intracellular)
   Genes: LBHH_1955
   KEGG R01083

6. L-aspartate:ammonia ligase (AMP-forming) (MNXR844_i), EC 6.3.1.1, 6.3.5.4
   H(+) + diphosphate(3-) + AMP + L-asparagine zwitterion ⇌ NH4(+) + ATP + L-aspartate(1-)  (intracellular)
   Genes: LBHH_1959 or LBHH_0165 or LBHH_1724
   KEGG R00483

7. L-aspartate:L-glutamine amido-ligase (AMP-forming) (MNXR33036_i), EC 6.3.5.4
   H2O + ATP + L-glutamine zwitterion + L-aspartate(1-) ⇌ H(+) + diphosphate(3-) + AMP + L-asparagine zwitterion + L-glutamate  (intracellular)
   Genes: LBHH_0165 or LBHH_1724 or LBHH_1959
   KEGG R00578

8. L-Asparagine amidohydrolase (MNXR842_i), EC 3.5.1.1, 3.5.1.38, 3.5.5.4
   NH4(+) + L-aspartate(1-) ⇌ L-asparagine zwitterion + H2O  (intracellular)
   Genes: LBHH_1724 or LBHH_0165 or LBHH_1959
   KEGG R00485

9. L-Glutamate:ammonia ligase (ADP-forming) (MNXR32767_i), EC 6.3.1.2
   H(+) + L-glutamine zwitterion + ADP + phosphate ⇌ NH4(+) + ATP + L-glutamate  (intracellular)
   Genes: LBHH_0612
   KEGG R00253

10. L-glutamine:D-fructose-6-phosphate isomerase (deaminating) (MNXR37162_i), EC 2.6.1.16
   L-glutamine zwitterion + beta-D-fructofuranose 6-phosphate(2-) ⇌ 2-ammonio-2-deoxy-D-glucopyranose 6-phosphate(1-) + L-glutamate  (intracellular)
   Genes: LBHH_1635 or LBHH_0130 or LBHH_2004
   KEGG R00768

11. L-Glutamine amidohydrolase (MNXR32746_i), EC 1.4.1.13, 1.4.7.1, 3.5.1.2, 3.5.1.38, 4.3.3.6, 6.3.5.4, 6.3.5.5
   H2O + L-glutamine zwitterion ⇌ NH4(+) + L-glutamate  (intracellular)
   Genes: LBHH_0612
   KEGG R00256

12. L-glutamate:NAD+ oxidoreductase (transaminating) (MNXR31608_i), EC 1.4.1.14
   H(+) + NADH(2-) + 2-oxoglutarate + L-glutamine zwitterion ⇌ NAD(+) + 2 L-glutamate  (intracellular)
   Genes: LBHH_0165
   KEGG R00093

13. L-Glutamate:NADP+ oxidoreductase (transaminating) (MNXR31609_i), EC 1.4.1.13
   H(+) + 2-oxoglutarate + L-glutamine zwitterion + NADPH ⇌ NADP(+) + 2 L-glutamate  (intracellular)
   Genes: LBHH_0165
   KEGG R00114

14. Succinate-semialdehyde:NADP+ oxidoreductase (MNXR4910_i), EC 1.2.1.16, 1.2.1.79
   2 H(+) + succinate(2-) + NADPH ⇌ 4-oxobutanoate + H2O + NADP(+)  (intracellular)
   Genes: LBHH_1654
   KEGG R00714

15. Succinate-semialdehyde:NAD+ oxidoreductase (MNXR4909_i), EC 1.2.1.16, 1.2.1.24
   2 H(+) + NADH(2-) + succinate(2-) ⇌ 4-oxobutanoate + H2O + NAD(+)  (intracellular)
   Genes: LBHH_1654
   KEGG R00713

16. L-aspartate 4-carboxy-lyase (L-alanine-forming) (MNXR5617_i), EC 4.1.1.12
   H(+) + L-aspartate(1-) ⇌ CO(2) + L-alanine zwitterion  (intracellular)
   Genes: LBHH_1710
   KEGG R00397

17. aspartate racemase (MNXR6487_i), EC 5.1.1.13
   D-aspartate(1-) ⇌ L-aspartate(1-)  (intracellular)
   Genes: LBHH_1790 or LBHH_1834
   KEGG R00491

Genes: LBHH_0539, LBHH_1955, LBHH_1956, LBHH_0710, LBHH_0711, LBHH_0902, LBHH_0903, LBHH_0708, LBHH_1959, LBHH_0165, LBHH_1724, LBHH_1710, LBHH_1790, LBHH_1834, LBHH_1654, LBHH_0612, LBHH_1635, LBHH_0130, LBHH_2004